Transport, Golgi membrane in Yarrowia lipolytica
Subsystem of Genome-scale model of Yarrowia lipolytica W29 (yhong075-sketch/iyali26_gem), a genome-scale metabolic model of Yarrowia lipolytica. It holds 8 reactions and 1 gene.

reaction | equation | compartment | EC | gene rule | PMID
H2O transport, cytoplasm-Golgi membrane | H2O [cytoplasm] <=> H2O [Golgi membrane] | several | - | - | -
phosphate transport, cytoplasm-Golgi membrane | phosphate [cytoplasm] <=> phosphate [Golgi membrane] | several | - | - | -
H+ transport, cytoplasm-Golgi membrane | H+_p+1 [cytoplasm] <=> H+_p+1 [Golgi membrane] | several | - | - | -
carbon dioxide transport, cytoplasm-Golgi membrane | CO2 [cytoplasm] <=> CO2 [Golgi membrane] | several | - | - | -
ATP transport, cytoplasm-Golgi membrane | ATP [cytoplasm] <=> ATP [Golgi membrane] | several | - | - | -
ADP transport, cytoplasm-Golgi membrane | ADP [cytoplasm] <=> ADP [Golgi membrane] | several | - | - | -
phosphatidyl-L-serine transport | phosphatidyl-L-serine [cytoplasm] <=> phosphatidyl-L-serine [Golgi membrane] | several | - | YALI1_E05004g [YALI1E05004g] | -
phosphatidylethanolamine transport | phosphatidylethanolamine [cytoplasm] <=> phosphatidylethanolamine [Golgi membrane] | several | - | YALI1_E05004g [YALI1E05004g] | -